A KEGG organism pathway
Organism: Labrenzia sp. CP4 (Prokaryotes > Bacteria > Alphaproteobacteria > Labrenzia)
The steps and any description are KEGG's general ones. This genome's genes are matched to them by orthology.
Only part of this genome's gene assignments is listed here.

[Interactions and regulation (reference wiring, genes placed by orthology)]
Orthophosphate is linked to ACP90_21970 [phoR] (relation type not given).
Potassium cation is linked to ACP90_07455 [envZ] (relation type not given).
Orthophosphate is linked to ACP90_10570 [senX3] (relation type not given).
Nitrogen is linked to ACP90_14430 [glnL] and ACP90_14440 [ntrY] (relation type not given).
Succinate/(S)-Malate/L-Aspartate is linked to ACP90_00170 [dctB]/ACP90_23490 [dctB] (relation type not given).
The complex of ACP90_05000 [cheA] + ACP90_00590 [mcp]/ACP90_24575 [mcp] activates ACP90_05015 [cheB] by phosphorylation.
ACP90_05015 [cheB] inhibits ACP90_00590 [mcp]/ACP90_24575 [mcp] by demethylation.
ACP90_05020 [cheR] activates ACP90_00590 [mcp]/ACP90_24575 [mcp] by methylation.
Oxygen is linked to ACP90_21525 [fixL] (relation type not given).

[Genes]
ACP90_21475: cytochrome C oxidase [K00404; EC 7.1.1.9]
ACP90_21460: cytochrome Cbb3 [K00406]
ACP90_07225: ubiquinol-cytochrome C reductase [K00411; EC 7.1.1.8]
ACP90_16545: membrane protein [K00424; EC 7.1.1.7]
ACP90_16555: cytochrome d terminal oxidase subunit 1 [K00425; EC 7.1.1.7]
ACP90_16550: cytochrome d ubiquinol oxidase subunit 2 [K00426; EC 7.1.1.7]
ACP90_05020: chemotaxis protein CheR [K00575; EC 2.1.1.80]
ACP90_00025: acetyl-CoA acetyltransferase [K00626; EC 2.3.1.9]
ACP90_01510: acetyl-CoA acetyltransferase [K00626; EC 2.3.1.9]
ACP90_21650: acetyl-CoA acetyltransferase [K00626; EC 2.3.1.9]
ACP90_00460: protein-PII uridylyltransferase [K00990; EC 2.7.7.59]
ACP90_09215: acetyl-CoA:acetoacetyl-CoA transferase subunit alpha [K01034; EC 2.8.3.8, 2.8.3.9]
ACP90_09210: acetate CoA-transferase [K01035; EC 2.8.3.8, 2.8.3.9]
ACP90_05345: alkaline phosphatase [K01077; EC 3.1.3.1]
ACP90_02660: alkaline phosphatase [K01113; EC 3.1.3.1]
ACP90_20875: hypothetical protein [K01179; EC 3.2.1.4]
ACP90_25760: glutaminase [K01425; EC 3.5.1.2]
ACP90_01245: malyl-CoA thiolesterase [K01644; EC 4.1.3.34]
ACP90_10500: aldolase [K01644; EC 4.1.3.34]
ACP90_05860: glutamine synthetase [K01915; EC 6.3.1.2]
glnA (ACP90_13575): glutamine synthetase [K01915; EC 6.3.1.2]
ACP90_23775: glutamine synthetase [K01915; EC 6.3.1.2]
ACP90_23785: glutamine synthetase [K01915; EC 6.3.1.2]
ACP90_16175: capsule biosynthesis protein [K01991]
ACP90_17825: sugar transporter [K01991]
ACP90_21960: phosphonate ABC transporter substrate-binding protein [K02040]
ACP90_21965: phosphate ABC transporter substrate-binding protein [K02040]
ACP90_27025: phosphate ABC transporter substrate-binding protein [K02040]
ACP90_17800: heme A synthase [K02259; EC 1.17.99.9]
ACP90_24350: pilus assembly protein [K02280]
ACP90_24335: protein kinase [K02283; EC 7.4.2.8]
ACP90_26305: chromosomal replication initiation protein [K02313]
ACP90_10300: ABC transporter substrate-binding protein [K02406]
ACP90_04445: flagellar motor protein PomA [K02556]
ACP90_14165: flagellar motor protein MotA [K02556]
ACP90_00590: chemotaxis protein [K03406]
ACP90_24575: chemotaxis protein [K03406]
ACP90_05000: ATPase [K03407; EC 2.7.13.3]
ACP90_05015: chemotaxis protein CheY [K03412; EC 3.1.1.61, 3.5.1.44]
ACP90_09480: serine protease [K04771; EC 3.4.21.107]
ACP90_19360: serine protease [K04771; EC 3.4.21.107]
ACP90_23530: 5-hydroxyisourate hydrolase [K07127; EC 3.5.2.17]
ACP90_07975: oxidoreductase [K07147; EC 1.8.-.-]
ACP90_21970: histidine kinase [K07636; EC 2.7.13.3]
ACP90_07455: ATPase [K07638; EC 2.7.13.3]
ACP90_06080: histidine kinase [K07649; EC 2.7.13.3]
ACP90_14430: ATPase [K07708; EC 2.7.13.3]
ACP90_16435: ATPase [K07716; EC 2.7.13.3]
ACP90_19335: histidine kinase [K07716; EC 2.7.13.3]
ACP90_10570: hypothetical protein [K07768; EC 2.7.13.3]
ACP90_04050: hypothetical protein [K07793]
ACP90_06060: tripartite tricarboxylate transporter TctA [K07793]
ACP90_06750: membrane protein [K07793]
ACP90_08295: C4-dicarboxylate ABC transporter permease [K07793]
ACP90_08365: C4-dicarboxylate ABC transporter permease [K07793]
ACP90_21215: C4-dicarboxylate ABC transporter permease [K07793]
ACP90_06065: membrane protein [K07794]
ACP90_06745: hypothetical protein [K07794]
ACP90_08370: hypothetical protein [K07794]
ACP90_21220: hypothetical protein [K07794]
ACP90_06070: C4-dicarboxylate ABC transporter substrate-binding protein [K07795]
ACP90_06740: transporter [K07795]
ACP90_08290: C4-dicarboxylate ABC transporter substrate-binding protein [K07795]
ACP90_08375: tricarboxylate transport protein TctC [K07795]
ACP90_21225: receptor [K07795]
ACP90_06815: hypothetical protein [K08475; EC 2.7.13.3]
ACP90_23385: cytochrome C [K08738]
ACP90_27770: hypothetical protein [K08738]
ACP90_00170: histidine kinase [K10125; EC 2.7.13.3]
ACP90_23490: C4-dicarboxylate ABC transporter [K10125; EC 2.7.13.3]
ACP90_11875: hypothetical protein [K11357; EC 2.7.13.3]
ACP90_00150: C4-dicarboxylate ABC transporter [K11688]
ACP90_00240: C4-dicarboxylate ABC transporter [K11688]
ACP90_00905: C4-dicarboxylate ABC transporter substrate-binding protein [K11688]
ACP90_01875: C4-dicarboxylate ABC transporter [K11688]
ACP90_02015: C4-dicarboxylate ABC transporter substrate-binding protein [K11688]
ACP90_03555: C4-dicarboxylate ABC transporter substrate-binding protein [K11688]
ACP90_03880: TRAP transporter [K11688]
ACP90_04335: ABC transporter substrate-binding protein [K11688]
ACP90_05855: C4-dicarboxylate ABC transporter [K11688]
ACP90_05995: ABC transporter substrate-binding protein [K11688]
ACP90_06305: C4-dicarboxylate ABC transporter [K11688]
ACP90_06370: C4-dicarboxylate ABC transporter substrate-binding protein [K11688]
ACP90_06630: C4-dicarboxylate ABC transporter [K11688]
ACP90_08140: C4-dicarboxylate ABC transporter substrate-binding protein [K11688]
ACP90_08180: C4-dicarboxylate ABC transporter substrate-binding protein [K11688]
ACP90_08325: ABC transporter substrate-binding protein [K11688]
ACP90_08620: C4-dicarboxylate ABC transporter substrate-binding protein [K11688]
ACP90_09145: C4-dicarboxylate ABC transporter substrate-binding protein [K11688]
ACP90_10040: ABC transporter substrate-binding protein [K11688]
ACP90_10140: ABC transporter substrate-binding protein [K11688]
ACP90_11005: C4-dicarboxylate ABC transporter [K11688]
ACP90_11700: ABC transporter substrate-binding protein [K11688]
ACP90_16525: ABC transporter substrate-binding protein [K11688]
ACP90_18335: C4-dicarboxylate ABC transporter substrate-binding protein [K11688]
ACP90_18480: ABC transporter substrate-binding protein [K11688]
ACP90_19730: C4-dicarboxylate ABC transporter substrate-binding protein [K11688]
ACP90_20160: ABC transporter substrate-binding protein [K11688]
ACP90_21255: C4-dicarboxylate ABC transporter substrate-binding protein [K11688]
ACP90_22530: ABC transporter substrate-binding protein [K11688]
ACP90_23480: C4-dicarboxylate ABC transporter substrate-binding protein [K11688]
ACP90_23590: C4-dicarboxylate ABC transporter substrate-binding protein [K11688]
ACP90_25370: C4-dicarboxylate ABC transporter substrate-binding protein [K11688]
ACP90_00145: C4-dicarboxylate ABC transporter [K11689]
ACP90_00910: C4-dicarboxylate ABC transporter substrate-binding protein [K11689]
ACP90_01870: C4-dicarboxylate ABC transporter permease [K11689]
ACP90_02010: C4-dicarboxylate ABC transporter substrate-binding protein [K11689]
ACP90_03550: C4-dicarboxylate ABC transporter permease [K11689]
ACP90_03875: C4-dicarboxylate ABC transporter permease [K11689]
ACP90_05845: C4-dicarboxylate ABC transporter [K11689]
ACP90_05990: C4-dicarboxylate ABC transporter permease [K11689]
ACP90_06310: C4-dicarboxylate ABC transporter permease [K11689]
ACP90_06375: C4-dicarboxylate ABC transporter permease [K11689]
ACP90_06625: C4-dicarboxylate ABC transporter [K11689]
ACP90_08145: C4-dicarboxylate ABC transporter permease [K11689]
ACP90_08175: C4-dicarboxylate ABC transporter substrate-binding protein [K11689]
ACP90_08320: membrane protein [K11689]
ACP90_08625: C4-dicarboxylate ABC transporter permease [K11689]
ACP90_09150: C4-dicarboxylate ABC transporter permease [K11689]
ACP90_10135: TRAP transporter [K11689]
ACP90_11010: C4-dicarboxylate ABC transporter substrate-binding protein [K11689]
ACP90_11695: small integral membrane transport protein [K11689]
ACP90_16535: C4-dicarboxylate ABC transporter permease [K11689]
ACP90_18325: C4-dicarboxylate ABC transporter permease [K11689]
ACP90_18485: hypothetical protein [K11689]
ACP90_19735: C4-dicarboxylate ABC transporter permease [K11689]
ACP90_20165: C4-dicarboxylate ABC transporter permease [K11689]
ACP90_21250: C4-dicarboxylate ABC transporter permease [K11689]
ACP90_22525: C4-dicarboxylate ABC transporter substrate-binding protein [K11689]
ACP90_23475: C4-dicarboxylate ABC transporter substrate-binding protein [K11689]
ACP90_23595: C4-dicarboxylate ABC transporter [K11689]
ACP90_25380: C4-dicarboxylate ABC transporter permease [K11689]
ACP90_00140: C4-dicarboxylate ABC transporter [K11690]
ACP90_00915: C4-dicarboxylate ABC transporter permease [K11690]
ACP90_01865: C4-dicarboxylate ABC transporter permease [K11690]
ACP90_02005: TRAP dicarboxylate transporter subunit DctM [K11690]
ACP90_03545: C4-dicarboxylate ABC transporter permease [K11690]
ACP90_03870: membrane protein [K11690]
ACP90_05850: C4-dicarboxylate ABC transporter [K11690]
ACP90_05985: tripartite transporter [K11690]
ACP90_06315: C4-dicarboxylate ABC transporter permease [K11690]
ACP90_06380: membrane protein [K11690]
ACP90_06620: C4-dicarboxylate ABC transporter permease [K11690]
ACP90_08150: C4-dicarboxylate ABC transporter permease [K11690]
ACP90_08170: C4-dicarboxylate ABC transporter permease [K11690]
ACP90_08315: C4-dicarboxylate ABC transporter permease [K11690]
ACP90_08630: C4-dicarboxylate ABC transporter permease [K11690]
ACP90_09155: C4-dicarboxylate ABC transporter permease [K11690]
ACP90_10130: C4-dicarboxylate ABC transporter permease [K11690]
ACP90_11015: C4-dicarboxylate ABC transporter permease [K11690]
ACP90_11690: TRAP dicarboxylate transporter subunit DctM [K11690]
ACP90_16530: tripartite transporter [K11690]
ACP90_18330: ABC transporter permease [K11690]
ACP90_18490: ABC transporter permease [K11690]
ACP90_19740: C4-dicarboxylate ABC transporter permease [K11690]
ACP90_20170: C4-dicarboxylate ABC transporter [K11690]
ACP90_21245: C4-dicarboxylate ABC transporter permease [K11690]
ACP90_22520: C4-dicarboxylate ABC transporter [K11690]
ACP90_23470: C4-dicarboxylate ABC transporter permease [K11690]
ACP90_23600: C4-dicarboxylate ABC transporter permease [K11690]
ACP90_25375: C4-dicarboxylate ABC transporter permease [K11690]
ACP90_05285: type I secretion protein TolC [K12340]
ACP90_15310: type I secretion protein TolC [K12340]
ACP90_10460: histidine kinase [K13587; EC 2.7.13.3]
ACP90_14440: ATPase [K13598; EC 2.7.13.3]
ACP90_20475: hypothetical protein [K14205; EC 2.3.2.3]
ACP90_25475: histidine kinase [K14980; EC 2.7.13.3]
ACP90_21525: histidine kinase [K14986; EC 2.7.13.3]
ACP90_00575: ATPase [K15011; EC 2.7.13.3]
ACP90_17820: succinoglycan transporter [K16692; EC 2.7.10.3]
ACP90_02125: protein tyrosine phosphatase [K25307; EC 3.1.3.48]

The pathway described above: Two-component system - Labrenzia sp. CP4
KEGG pathway lap02020
Class: Environmental Information Processing > Signal transduction
